Path2Models BMID000000142466: Taurine and hypotaurine metabolism
Organism: Staphylococcus aureus (strain 04-02981)
5 reactions and 8 genes.
The model assigns no subsystems; reactions are grouped by the KEGG pathway of their KEGG reaction, so a group may be only a fragment of its pathway. Arrows are two-way because the pipeline did not curate directions.

1. L-Alanine:NAD+ oxidoreductase (deaminating), EC 1.4.1.1
   H2O + L-alanine zwitterion + NAD(+) <=> H(+) + NADH(2-) + NH4(+) + pyruvate  (intracellular)
   Genes: SA2981_1394 or SA2981_1667

2. L-glutamate:NAD+ oxidoreductase (deaminating), EC 1.4.1.2, 1.4.1.3, 1.4.1.4
   H2O + NAD(+) + L-glutamate <=> H(+) + NADH(2-) + NH4(+) + 2-oxoglutarate  (intracellular)
   Genes: SA2981_0913 or SA2981_0447 or SA2981_0448

3. acetyl-CoA:phosphate acetyltransferase, EC 2.3.1.8
   CoA + acetyl phosphate(2-) <=> acetyl-CoA(4-) + phosphate  (intracellular)
   Genes: SA2981_0565

4. (5-L-glutamyl)-peptide:taurine 5-glutamyltransferase, EC 2.3.2.2
   taurine + (5-L-Glutamyl)-peptide <=> a peptide + 5-Glutamyl-taurine  (intracellular)
   Genes: SA2981_0210

5. ATP:acetate phosphotransferase, EC 2.7.2.1, 2.7.2.15
   acetyl phosphate(2-) + ADP <=> acetate + ATP  (intracellular)
   Genes: SA2981_1669